# Phosphatidylcholine/Phosphatidylethanolamine Biosynthesis PC(20:0/20:3(5Z,8Z,11Z)) | PE(20:0/20:3(5Z,8Z,11Z)) (SMP0100255, PW101282)

Organism: Caenorhabditis elegans
Category: Metabolic

## Summary
Phosphatidylcholines (PC) are a class of phospholipids that incorporate a phosphocholine headgroup into a diacylglycerol backbone. They are the most abundant phospholipid in eukaryotic cell membranes and has both structural and signalling roles. In eukaryotes, there exist two phosphatidylcholine biosynthesis pathways: the Kennedy pathway and the methylation pathway. The Kennedy pathway begins with the direct phosphorylation of free choline into phosphocholine followed by conversion into CDP-choline and subsequently phosphatidylcholine. It is the major synthesis route in animals. In the visualization, all enzymes that are dark green in colour are membrane-localized. The first reaction of the Kennedy pathway involves the cytosol-localized enzyme choline/ethanolamine kinase catalyzing the conversion of choline into phosphocholine. Second, choline-phosphate cytidylyltransferase, localized to the endoplasmic reticulum membrane, catalyzes the conversion of phosphocholine to CDP-choline. Last, choline/ethanolaminephosphotransferase catalyzes phosphatidylcholine biosynthesis from CDP-choline. It requires either magnesium or manganese ions as cofactors. A parallel Kennedy pathway forms phosphatidylethanolamine from ethanolamine. Phosphatidylethanolamines (PE) are a class of phospholipids that incorporate a phosphoric acid headgroup into a diacylglycerol backbone. They are the second most abundant phospholipid in eukaryotic cell membranes, and contrary to phosphatidylcholine, they are concentrated with phosphatidylserine in the cell membrane's inner leaflet. Phosphatidylethanolamine is also synthesized from phosphatidylserine at the mitochondrial inner membrane by phosphatidylserine decarboxylase. Phosphatidylserine, itself, is synthesized using a base-exchange reaction with phosphatidylcholine. This reaction is catalyzed by phosphatidylserine synthase which is located in the endoplasmic reticulum membrane.

## Proteins
PhosphatidylSerine SYnthase (pssy-1, Q09643); Phosphocholine CYtidylylTransferase (pcyt-2.1, X5LPX5); Putative choline-phosphate cytidylyltransferase (pcyt-1, P49583); Phosphatidylserine decarboxylase proenzyme, mitochondrial (psd-1, Q10949); Choline/EthanolaminePhosphoTransferase (cept-1, G5EC09); Putative choline kinase B3 (ckb-3, P46560)

## Metabolites
Adenosine diphosphate; Adenosine triphosphate; CDP-Choline; CDP-Ethanolamine; Carbon dioxide; Choline; Cytidine monophosphate; Cytidine triphosphate; DG(20:0/20:3(5Z,8Z,11Z)/0:0); Ethanolamine; Hydrogen Ion; L-Serine; O-Phosphoethanolamine; PC(20:0/20:3(5Z,8Z,11Z)); PE(20:0/20:3(5Z,8Z,11Z)); PS(20:0/20:3(5Z,8Z,11Z)); Phosphorylcholine; Pyrophosphate

## Reactions
1. Ethanolamine + Adenosine triphosphate => Adenosine diphosphate + Hydrogen Ion + O-Phosphoethanolamine; catalyst: Putative choline kinase B3 (ckb-3); EC 2.7.1.82
2. Cytidine triphosphate + O-Phosphoethanolamine => CDP-Ethanolamine + Pyrophosphate; catalyst: Phosphocholine CYtidylylTransferase (pcyt-2.1); EC 2.7.7.14
3. CDP-Ethanolamine + DG(20:0/20:3(5Z,8Z,11Z)/0:0) => Cytidine monophosphate + PE(20:0/20:3(5Z,8Z,11Z)); catalyst: Choline/EthanolaminePhosphoTransferase (cept-1)
4. Transport: PE(20:0/20:3(5Z,8Z,11Z)) [Endoplasmic Reticulum Membrane] => PE(20:0/20:3(5Z,8Z,11Z)) [Mitochondrial Inner Membrane]
5. Transport: PS(20:0/20:3(5Z,8Z,11Z)) [Endoplasmic Reticulum Membrane] => PS(20:0/20:3(5Z,8Z,11Z)) [Mitochondrial Inner Membrane]
6. PS(20:0/20:3(5Z,8Z,11Z)) => Carbon dioxide + PE(20:0/20:3(5Z,8Z,11Z)); catalyst: Phosphatidylserine decarboxylase proenzyme, mitochondrial (psd-1)
7. Choline + Adenosine triphosphate => Adenosine diphosphate + Phosphorylcholine; catalyst: Putative choline kinase B3 (ckb-3)
8. Cytidine triphosphate + Phosphorylcholine => CDP-Choline + Pyrophosphate; catalyst: Putative choline-phosphate cytidylyltransferase (pcyt-1); EC 2.7.7.15
9. DG(20:0/20:3(5Z,8Z,11Z)/0:0) + CDP-Choline => Cytidine monophosphate + PC(20:0/20:3(5Z,8Z,11Z)) + Hydrogen Ion; catalyst: Choline/EthanolaminePhosphoTransferase (cept-1)
10. PC(20:0/20:3(5Z,8Z,11Z)) + L-Serine => Choline + PS(20:0/20:3(5Z,8Z,11Z)); catalyst: PhosphatidylSerine SYnthase (pssy-1); EC 2.7.8.-

## References
PMID 28978773, PMID 26121959